# Efferocytosis - Streptomyces noursei NK660
KEGG pathway salu04148
Organism: Streptomyces noursei NK660 (Prokaryotes > Bacteria > Actinomycetota > Streptomyces)
Derived from the reference map by orthology, which does not show that the pathway is active here.
Class: Cellular Processes > Transport and catabolism

[Genes]
- DC74_6685: putative arginase [K01476; EC 3.5.3.1]
- DC74_6512: arginase [K01476; EC 3.5.3.1]
- DC74_1314: ornithine decarboxylase [K01581; EC 4.1.1.17]
